iTZ479_v2 (SBGlab/SBG_GEMs): Fatty Acid Synthesis
Organism: Thermotoga maritima MSB8
20 reactions and 8 genes.

1. acetyl-CoA carboxylase, EC 6.4.1.2
   Acetyl-CoA + ATP + Bicarbonate => ADP + H+ + Malonyl-CoA + Phosphate  (cytoplasm)
   Genes: TM_0716 and TM_0717

2. Malonyl-CoA-ACP transacylase, EC 2.3.1.-, 2.3.1.0, 2.3.1.39
   acyl carrier protein + Malonyl-CoA <=> CoA + Malonyl-[acyl-carrier protein]  (cytoplasm)
   Genes: TM_0798

3. Fatty acid biosynthesis (n-C10:0)
   Acetoacetyl-ACP + 11 H+ + 3 Malonyl-[acyl-carrier protein] + 8 NADPH => 3 acyl carrier protein + 3 CO2 + Decanoyl-ACP (n-C10:0ACP) + 4 H2O + 8 NADP+  (cytoplasm)
   Genes: TM_0798 and TM_0802 and (TM_1724 or TM_1169) and TM_0800 and TM_0801

4. Acetyl-CoA ACP transacylase
   acyl carrier protein + Acetyl-CoA => Acetyl-ACP + CoA  (cytoplasm)
   Genes: TM_0802

5. beta-ketoacyl-ACP synthase, EC 2.3.1.-, 2.3.1.179, 2.3.1.180
   Acetyl-ACP + H+ + Malonyl-[acyl-carrier protein] => acyl carrier protein + Acetoacetyl-ACP + CO2  (cytoplasm)
   Genes: TM_0802

6. Fatty acid biosynthesis (n-C12:0)
   Decanoyl-ACP (n-C10:0ACP) + 3 H+ + Malonyl-[acyl-carrier protein] + 2 NADPH => acyl carrier protein + CO2 + Dodecanoyl-ACP (n-C12:0ACP) + H2O + 2 NADP+  (cytoplasm)
   Genes: TM_0798 and TM_0802 and (TM_1724 or TM_1169) and TM_0800 and TM_0801

7. Fatty acid biosynthesis (n-C14:0)
   Dodecanoyl-ACP (n-C12:0ACP) + 3 H+ + Malonyl-[acyl-carrier protein] + 2 NADPH => acyl carrier protein + CO2 + H2O + Myristoyl-ACP (n-C14:0ACP) + 2 NADP+  (cytoplasm)
   Genes: TM_0798 and TM_0802 and (TM_1724 or TM_1169) and TM_0800 and TM_0801

8. Fatty acid biosynthesis (n-C16:0)
   3 H+ + Malonyl-[acyl-carrier protein] + Myristoyl-ACP (n-C14:0ACP) + 2 NADPH => acyl carrier protein + CO2 + H2O + 2 NADP+ + Palmitoyl-ACP (n-C16:0ACP)  (cytoplasm)
   Genes: TM_0798 and TM_0802 and (TM_1724 or TM_1169) and TM_0800 and TM_0801

9. Fatty acid biosynthesis (n-C18:0)
   3 H+ + Malonyl-[acyl-carrier protein] + 2 NADPH + Palmitoyl-ACP (n-C16:0ACP) => acyl carrier protein + CO2 + H2O + 2 NADP+ + Octadecanoyl-ACP (n-C18:0ACP)  (cytoplasm)
   Genes: TM_0798 and TM_0802 and (TM_1724 or TM_1169) and TM_0800 and TM_0801

10. Fatty acid biosynthesis (n-C20:0)
   3 H+ + Malonyl-[acyl-carrier protein] + 2 NADPH + Octadecanoyl-ACP (n-C18:0ACP) => acyl carrier protein + eicosanoyl-ACP (n-C20:0) + CO2 + H2O + 2 NADP+  (cytoplasm)
   Genes: TM_0798 and TM_0802 and (TM_1724 or TM_1169) and TM_0800 and TM_0801

11. Fatty acid biosynthesis (n-C22:0)
   eicosanoyl-ACP (n-C20:0) + 3 H+ + Malonyl-[acyl-carrier protein] + 2 NADPH => acyl carrier protein + docosanoyl-ACP (n-C22:0) + CO2 + H2O + 2 NADP+  (cytoplasm)
   Genes: TM_0798 and TM_0802 and (TM_1724 or TM_1169) and TM_0800 and TM_0801

12. Fatty acid biosynthesis (n-C24:0)
   docosanoyl-ACP (n-C22:0) + 3 H+ + Malonyl-[acyl-carrier protein] + 2 NADPH => acyl carrier protein + CO2 + H2O + tetracosanoyl-ACP (n-C24:0) + 2 NADP+  (cytoplasm)
   Genes: TM_0798 and TM_0802 and (TM_1724 or TM_1169) and TM_0800 and TM_0801

13. Fatty acid biosynthesis (n-C22:1)
   eicosanoyl-ACP (n-C20:0) + 2 H+ + Malonyl-[acyl-carrier protein] + NADPH => acyl carrier protein + dosa-11-enoyl-ACP (n-C20:1) + CO2 + H2O + NADP+  (cytoplasm)
   Genes: TM_0798 and TM_0802 and (TM_1724 or TM_1169) and TM_0800 and TM_0801

14. Fatty acid biosynthesis (n-C20:1)
   2 H+ + Malonyl-[acyl-carrier protein] + NADPH + Octadecanoyl-ACP (n-C18:0ACP) => acyl carrier protein + cis-eicosa-11-enoyl-[acyl-carrier protein] (n-C20:1) + CO2 + H2O + NADP+  (cytoplasm)
   Genes: TM_0798 and TM_0802 and (TM_1724 or TM_1169) and TM_0800 and TM_0801

15. Fatty acid biosynthesis (n-C18:1)
   2 H+ + Malonyl-[acyl-carrier protein] + NADPH + Palmitoyl-ACP (n-C16:0ACP) => acyl carrier protein + CO2 + H2O + NADP+ + cis-octadec-11-enoyl-[acyl-carrier protein] (n-C18:1)  (cytoplasm)
   Genes: TM_0798 and TM_0802 and (TM_1724 or TM_1169) and TM_0800 and TM_0801

16. Fatty acid biosynthesis (n-C18:2)
   H+ + Malonyl-[acyl-carrier protein] + Palmitoyl-ACP (n-C16:0ACP) => acyl carrier protein + CO2 + H2O + Octadecynoyl-ACP (n-C18:2ACP)  (cytoplasm)
   Genes: TM_0798 and TM_0802 and (TM_1724 or TM_1169) and TM_0800 and TM_0801

17. 3-hydroxy-octadecanoyl-ACP synthesis
   2 H+ + Malonyl-[acyl-carrier protein] + NADPH + Palmitoyl-ACP (n-C16:0ACP) => (R)-3-Hydroxyoctadecanoyl-[acyl-carrier protein] + acyl carrier protein + CO2 + NADP+  (cytoplasm)
   Genes: TM_0798 and TM_0802 and (TM_1724 or TM_1169) and TM_0800 and TM_0801

18. Fatty acid biosynthesis (n-C16:1)
   2 H+ + Malonyl-[acyl-carrier protein] + Myristoyl-ACP (n-C14:0ACP) + NADPH => acyl carrier protein + CO2 + H2O + cis-hexadec-9-enoyl-[acyl-carrier protein] (n-C16:1) + NADP+  (cytoplasm)
   Genes: TM_0798 and TM_0802 and (TM_1724 or TM_1169) and TM_0800 and TM_0801

19. 3-hydroxy-palmetoyl-ACP synthesis
   2 H+ + Malonyl-[acyl-carrier protein] + Myristoyl-ACP (n-C14:0ACP) + NADPH => R-3-hydroxypalmitoyl-[acyl-carrier protein] + acyl carrier protein + CO2 + NADP+  (cytoplasm)
   Genes: TM_0798 and TM_0802 and (TM_1724 or TM_1169) and TM_0800 and TM_0801

20. Fatty acid biosynthesis (n-C14:1)
   Dodecanoyl-ACP (n-C12:0ACP) + 2 H+ + Malonyl-[acyl-carrier protein] + NADPH => acyl carrier protein + CO2 + H2O + NADP+ + cis-tetradec-7-enoyl-[acyl-carrier protein] (n-C14:1)  (cytoplasm)
   Genes: TM_0798 and TM_0802 and (TM_1724 or TM_1169) and TM_0800 and TM_0801